Amino Acid Metabolism in an organism or community that the file does not name
Subsystem of SRR9274688.asm1 (Gibbons-Lab/2021_microbiome_course_data), a genome-scale metabolic model of an organism or community that the file does not name. It holds 51 reactions and 22 genes.
The model file names no subsystems; reactions are grouped by the subsystem or pathway that their identifiers have in BiGG, VMH, KEGG or MetaCyc, so a group may be only a fragment of its pathway.

1. 2-Acetolactate methylmutase
   (S)-2-Acetolactate → 2-Oxo-3-hydroxyisovalerate  (cytosol)
   Genes: k141_178_16

2. (R)-2,3-Dihydroxy-3-methylbutanoate:NADP+ oxidoreductase
   (R)-2,3-Dihydroxy-3-methylbutanoate + NADP+ ⇌ 2-Oxo-3-hydroxyisovalerate + H+ + NADPH  (cytosol)
   Genes: k141_178_16

3. 2 methylbutanal dehydrogenase acid forming
   2 methylbutyraldehyde + H2O + NAD+ ⇌ 2 methyl butanoic acid + 2 H+ + NADH  (cytosol)

4. Acetolactate synthase, EC 2.2.1.6
   (S)-2-Acetolactate + Thiamine diphosphate ⇌ Hydroxy ethyl Thiamin diphosphate + Pyruvate  (cytosol)
   Genes: k141_178_13

5. O3-Acetyl-L-serine acetate-lyase (adding hydrogen sulfide)
   O-Acetyl-L-serine + Reduced thioredoxin + Thiosulfate → Acetate + L-Cysteine + Sulfite + Oxidized thioredoxin + H+  (cytosol)
   Genes: k141_225_27

6. Aspartate transaminase
   2-Oxoglutarate + L-Cysteine → L-Glutamate + Mercaptopyruvate  (cytosol)
   Genes: k141_58_25

7. Aminopeptidase
   Ala L glu L + H2O ⇌ L-Alanine + L-Glutamate  (cytosol)
   Genes: k141_98_2

8. L-alanine dehydrogenase, EC 1.4.1.1
   L-Alanine + H2O + NAD+ → H+ + NADH + Ammonium + Pyruvate  (cytosol)
   Genes: k141_142_42
   Rhea 18405, 18406; KEGG R00396; MetaNetX MNXR95687

9. Aminopeptidase
   Ala-Gln + H2O ⇌ L-Alanine + L-Glutamine  (cytosol)
   Genes: k141_98_2

10. Aminopeptidase
   Ala L asp L + H2O ⇌ L-Alanine + L-Aspartate  (cytosol)
   Genes: k141_98_2

11. Aminopeptidase
   H2O + H+ + Met L ala L C8H16N2O3S ⇌ L-Alanine + L-Methionine  (cytosol)
   Genes: k141_98_2

12. Aminopeptidase
   Ala-L-Thr-L + H2O ⇌ L-Alanine + L-Threonine  (cytosol)
   Genes: k141_98_2

13. Aminopeptidase
   L-alanylglycine + H2O ⇌ L-Alanine + Glycine  (cytosol)
   Genes: k141_98_2

14. Aminopeptidase
   Ala-Leu + H2O ⇌ L-Alanine + L-Leucine  (cytosol)
   Genes: k141_98_2

15. Aminopeptidase
   Ala-His + H2O ⇌ L-Alanine + L-Histidine  (cytosol)
   Genes: k141_98_2

16. Gly-Leu aminopeptidase
   Gly-Leu + H2O ⇌ Glycine + L-Leucine + H+  (cytosol)
   Genes: k141_98_2

17. Aminopeptidase
   Gly asn L + H2O ⇌ L-Asparagine + Glycine  (cytosol)
   Genes: k141_98_2

18. Aminopeptidase
   Gly asp L + H2O ⇌ L-Aspartate + Glycine  (cytosol)
   Genes: k141_98_2

19. Argininosuccinate synthase, reversible
   L-Aspartate + ATP + L-Citrulline → AMP + N(omega)-(L-Arginino)succinate + Diphosphate + H+  (cytosol)
   Genes: k141_143_21

20. L-Aspartate 2-oxoglutarate aminotransferase
   L-Arogenate + Oxaloacetate ⇌ L-Aspartate + Prephenate + H+  (cytosol)
   Genes: k141_137_22

21. Aminopeptidase
   Gly-Gln + H2O ⇌ L-Glutamine + Glycine  (cytosol)
   Genes: k141_98_2

22. Carbamoyl-phosphate synthase (glutamine-hydrolysing)
   2 ATP + L-Glutamine + H2O + Bicarbonate → 2 ADP + Carbamoyl phosphate + L-Glutamate + 2 H+ + Phosphate  (cytosol)
   Genes: k141_137_11 and k141_137_12

23. Aminopeptidase
   Gly glu L + H2O ⇌ L-Glutamate + Glycine  (cytosol)
   Genes: k141_98_2

24. Aminopeptidase
   Gly-Met + H2O ⇌ Glycine + L-Methionine  (cytosol)
   Genes: k141_98_2

25. Gly-Cys aminopeptidase
   Gly-Cys + H2O ⇌ L-Cysteine + Glycine + H+  (cytosol)
   Genes: k141_98_2

26. Gly-Phe aminopeptidase
   Gly-Phe + H2O ⇌ Glycine + L-Phenylalanine + H+  (cytosol)
   Genes: k141_98_2

27. Gly-Try aminopeptidase
   Gly-Tyr + H2O ⇌ Glycine + L-Tyrosine + H+  (cytosol)
   Genes: k141_98_2

28. Aminopeptidase
   Gly pro L C7H12N2O3 + H2O → Glycine + H+ + L-Proline  (cytosol)
   Genes: k141_98_2

29. Aminopeptidase
   H2O + Lysine-glutamine-glycine tripeptide → L-Glutamate + Glycine + L-Lysine  (cytosol)
   Genes: k141_98_2

30. Aminopeptidase
   Glycine-glycine-glutamine tripeptide + H2O → L-Glutamine + 2 Glycine  (cytosol)
   Genes: k141_98_2

31. Aminopeptidase
   H2O + Serine-glutamine-glycine tripeptide → L-Glutamate + Glycine + L-Serine  (cytosol)
   Genes: k141_98_2

32. Aspartate-semialdehyde dehydrogenase
   4-Phospho-L-aspartate + NADPH + H+ ⇌ L-Aspartate 4-semialdehyde + NADP+ + Phosphate  (cytosol)
   Genes: k141_253_75

33. Carboxyspermidine dehydrogenase, EC 1.5.1.43
   L-Aspartate 4-semialdehyde + H+ + NADPH + Putrescine → Carboxyspermidine + H2O + NADP+  (cytosol)
   Genes: k141_255_6
   Rhea 34111, 34112; KEGG R09079; MetaNetX MNXR96936

34. Carboxynorspermidine decarboxylase, EC 4.1.1.96
   Carboxyspermidine + H+ → CO2 + Spermidine  (cytosol)
   Genes: k141_206_53
   Rhea 34095, 34096; KEGG R09081; MetaNetX MNXR96935

35. 3-deoxy-D-arabino-heptulosonate 7-phosphate synthetase
   D-Erythrose 4-phosphate + H2O + Phosphoenolpyruvate → 2-Dehydro-3-deoxy-D-arabino-heptonate 7-phosphate + Phosphate  (cytosol)
   Genes: k141_110_46

36. Homocitrate synthase
   Acetyl-CoA + 2-Oxoglutarate + H2O + 2 H+ → CoA + 2 Hydroxybutane 1 2 4 tricarboxylate C7H7O7  (cytosol)
   Genes: k141_220_2 or k141_220_5
   MetaNetX MNXR100572

37. 3-isopropylmalate dehydrogenase
   3-Carboxy-2-hydroxy-4-methylpentanoate + NAD+ → (2S)-2-isopropyl-3-oxosuccinate + H+ + NADH  (cytosol)
   Genes: k141_220_6

38. (2S)-2-isopropyl-3-oxosuccinate decarboxylation (spontaneous)
   (2S)-2-isopropyl-3-oxosuccinate + H+ → 4-Methyl-2-oxopentanoate + CO2  (cytosol)

39. LL-diaminopimelate aminotransferase, EC 2.6.1.83
   LL-2,6-Diaminoheptanedioate + 2-Oxoglutarate → L-Glutamate + H2O + H+ + 2,3,4,5-Tetrahydrodipicolinate  (cytosol)
   Genes: k141_137_22
   Rhea 23988, 23989; KEGG R07613; MetaNetX MNXR97144

40. L-Histidinol NAD oxidoreductase
   L-Histidinol + NAD+ → H+ + L-Histidinal + NADH  (cytosol)
   Genes: k141_105_26

41. L-Histidinal NAD oxidoreductase
   H2O + L-Histidinal + NAD+ → 2 H+ + L-Histidine + NADH  (cytosol)
   Genes: k141_105_26

42. Phosphoribosyl-ATP pyrophosphatase
   H2O + 1-(5-Phosphoribosyl)-ATP → Diphosphate + 1-(5-Phosphoribosyl)-AMP + H+  (cytosol)
   Genes: k141_293_5

43. 2 oxobutanoyl coa phosphotransacetylation
   2-Methylbutanoyl-CoA + Phosphate → 2 methylbutanoyl p + CoA  (cytosol)
   Genes: k141_253_52

44. 2 methylbutanoyl p acyl kinase
   2 methylbutanoyl p + ADP → 2 methyl butanoic acid + ATP  (cytosol)
   Genes: k141_253_51

45. Isovaleryl coa phosphotransacetylation
   Isovaleryl-CoA + Phosphate → CoA + Isovaleryl phosphate  (cytosol)
   Genes: k141_253_52

46. Isovaleryl p acyl kinase
   ADP + Isovaleryl phosphate → 3 methylbutanoic acid + ATP  (cytosol)
   Genes: k141_253_51

47. Isobutyryl phosphotransacetylase
   Isobutyryl-CoA + Phosphate → CoA + Isobutyryl phosphate  (cytosol)
   Genes: k141_253_52

48. Isobutyryl p acyl kinase
   ADP + Isobutyryl phosphate → 2 methylpropanoic acid + ATP  (cytosol)
   Genes: k141_253_51

49. 2 methylpropanoic acid transport H symport
   2 methylpropanoic acid [cytosol] + H+ [cytosol] ⇌ 2 methylpropanoic acid [extracellular space] + H+ [extracellular space]

50. Shikimate kinase
   ATP + Shikimate → ADP + Shikimate 5-phosphate + H+  (cytosol)
   Genes: k141_48_11

51. Phosphoserine:homoserine phosphotransferase
   L-Homoserine + O-Phospho-L-serine → O-Phospho-L-homoserine + L-Serine  (cytosol)
   MetaNetX MNXR104599

Genes: k141_178_16, k141_253_51, k141_178_13, k141_225_27, k141_142_42, k141_98_2, k141_143_21, k141_253_75, k141_58_25, k141_137_11, k141_137_12, k141_206_53, k141_255_6, k141_110_46, k141_220_2, k141_220_5, k141_220_6, k141_137_22, k141_105_26, k141_293_5, k141_253_52, k141_48_11